One subsystem of AGORA2 Catenibacterium mitsuokai DSM 15897, a genome-scale metabolic model of Catenibacterium mitsuokai DSM 15897, version 2.01: 14 reactions and 17 genes.

1. S-adenosylhomocysteine nucleosidase reversible, EC 3.2.2.9
   S-Adenosyl-L-homocysteine + H2O <-> Adenine + S-Ribosyl-L-homocysteine  (cytosol)
   Genes: 451640.5.peg.1783

2. S-ribosylhomocysteine cleavage enzyme, EC 4.4.1.21
   S-Ribosyl-L-homocysteine -> 4,5-dihydroxy-2,3-pentanedione + L-homocysteine  (cytosol)
   Genes: 451640.5.peg.304

3. O-Acetyl-L-homoserine acetate-lyase, EC 2.5.1.49
   O-Acetyl-L-homoserine + Reduced thioredoxin + thiosulfate(2-) <-> Acetate + H+ + L-homocysteine + Sulfite + Oxidized thioredoxin  (cytosol)
   Genes: 451640.5.peg.149 or 451640.5.peg.2172

4. cysteine synthase (Thiosulfate), EC 2.5.1.47
   O-Acetyl-L-serine + Reduced thioredoxin + thiosulfate(2-) <-> Acetate + L-cysteine + H+ + Sulfite + Oxidized thioredoxin  (cytosol)
   Genes: 451640.5.peg.2171

5. Cystathionine Beta-Synthase, EC 4.2.1.22
   L-homocysteine + L-serine -> L-cystathionine + H2O  (cytosol)
   Genes: 451640.5.2171_5.peg

6. cystathionine b-lyase, EC 4.4.1.8
   L-cystathionine + H2O -> L-homocysteine + Ammonium + Pyruvate  (cytosol)
   Genes: 451640.5.1988_12.peg or 451640.5.2226_12.peg

7. Methionine Synthase, EC 2.1.1.13
   5-Methyltetrahydrofolate + L-homocysteine -> H+ + L-methionine + 5,6,7,8-Tetrahydrofolate  (cytosol)
   Genes: 451640.5.1631.peg

8. Methionine Adenosyltransferase, EC 2.5.1.6
   ATP + H2O + L-methionine -> S-Adenosyl-L-methionine + phosphate + Diphosphate  (cytosol)
   Genes: 451640.5.peg.1603

9. O-acetylhomoserine (thiol)-lyase, EC 2.5.1.49
   O-Acetyl-L-homoserine + Hydrogen sulfide -> Acetate + H+ + L-homocysteine  (cytosol)
   Genes: 451640.5.149.peg or 451640.5.2172.peg

10. homoserine O-succinyltransferase, EC 2.3.1.46
   L-homoserine + Succinyl-CoA -> CoA + O-Succinyl-L-homoserine  (cytosol)
   Genes: 451640.5.431.peg

11. O-succinylhomoserine lyase (H2S), irreversible, EC 4.2.99.9
   Hydrogen sulfide + O-Succinyl-L-homoserine -> H+ + L-homocysteine + Succinate  (cytosol)
   Genes: 451640.5.peg.149 or 451640.5.peg.2172

12. Serine acetyltransferase (EC 2.3.1.30)
   Acetyl-CoA + L-serine -> O-Acetyl-L-serine + CoA  (cytosol)
   Genes: 451640.5.1086_4.peg or 451640.5.1112_3.peg or 451640.5.228_1.peg

13. cysteine synthase, EC 2.5.1.47
   O-Acetyl-L-serine + Hydrogen sulfide -> Acetate + L-cysteine + H+  (cytosol)
   Genes: 451640.5.2171_5.peg

14. L-Serine Ammonia-Lyase Ec:4.3.1.17
   L-serine -> Ammonium + Pyruvate  (cytosol)
   Genes: 451640.5.peg.2231

Subsystem: Methionine and cysteine metabolism